Organism: Alcaligenes faecalis subsp. faecalis NCIB 8687
Category: Metabolite Pathway / Metabolic
Propagated by homology from SMP0000993

Summary
The pathway starts with a 3-phosphoglyceric acid interacting with an NAD driven D-3-phosphoglycerate dehydrogenase / α-ketoglutarate reductase resulting in an NADH, a hydrogen ion and a phosphohydroxypyruvic acid. This compound then interacts with an L-glutamic acid through a 3-phosphoserine aminotransferase / phosphohydroxythreonine aminotransferase resulting in a oxoglutaric acid and a DL-D-phosphoserine. The latter compound then interacts with a water molecule through a phosphoserine phosphatase resulting in a phosphate and an L-serine. The L-serine interacts with an acetyl-coa through a serine acetyltransferase resulting in a release of a Coenzyme A and a O-Acetylserine. The O-acetylserine then interacts with a hydrogen sulfide through a O-acetylserine sulfhydrylase A resulting in an acetic acid, a hydrogen ion and an L-cysteine

Pathway: Secondary Metabolites: Cysteine Biosynthesis from Serine (SMP0467674)